Pathway: Metabolic pathways - Sinorhizobium fredii HH103 (part 5 of 10)
KEGG pathway sfh01100
Organism: Sinorhizobium fredii HH103 (Prokaryotes > Bacteria > Alphaproteobacteria > Sinorhizobium)
Projected from a reference pathway through KEGG orthologs, so not all of it need apply to this organism.

[Ethylmalonyl pathway (module M00373, partly present)]
9. L-erythro-3-Methylmalyl-CoA <=> Propanoyl-CoA + Glyoxylate. Reaction R00934 (cite1), as in step 15 of module M00376.
10. Glyoxylate <=> L-Malyl-CoA. Reaction R00473 (cite1), as in step 5 of module M00012.
11. L-Malyl-CoA <=> (S)-Malate. Reaction R10612. No gene is listed for this step.
12. From the product of step 9: Propanoyl-CoA <=> (S)-Methylmalonyl-CoA. Reaction R01859 (pccA, pccB), as in step 1 of module M00741.
13. (S)-Methylmalonyl-CoA <=> (R)-Methylmalonyl-CoA. Reaction R02765 (SFHH103_01002), as in step 2 of module M00741.
14. (R)-Methylmalonyl-CoA <=> Succinyl-CoA. Reaction R00833 (bhbA), as in step 3 of module M00741.

[C5 isoprenoid biosynthesis, non-mevalonate pathway (module M00096, partly present)]
1. D-Glyceraldehyde 3-phosphate + Pyruvate <=> 1-Deoxy-D-xylulose 5-phosphate. Pyruvate + D-Glyceraldehyde 3-phosphate <=> 1-Deoxy-D-xylulose 5-phosphate + CO2 (R05636, EC 2.2.1.7). Catalysed by 1-deoxy-D-xylulose-5-phosphate synthase: dxs (SFHH103_00558).
2. 1-Deoxy-D-xylulose 5-phosphate <=> 2-C-Methyl-D-erythritol 4-phosphate. 2-C-Methyl-D-erythritol 4-phosphate + NADP+ <=> 1-Deoxy-D-xylulose 5-phosphate + NADPH + H+ (R05688, EC 1.1.1.267). Catalysed by 1-deoxy-D-xylulose-5-phosphate reductoisomerase: dxr (SFHH103_03094).
3. 2-C-Methyl-D-erythritol 4-phosphate <=> 4-(Cytidine 5'-diphospho)-2-C-methyl-D-erythritol. 2-C-Methyl-D-erythritol 4-phosphate + CTP <=> 4-(Cytidine 5'-diphospho)-2-C-methyl-D-erythritol + Diphosphate (R05633, EC 2.7.7.60). Catalysed by 2-C-methyl-D-erythritol 4-phosphate cytidylyltransferase / 2-C-methyl-D-erythritol 2,4-cyclodiphosphate synthase: ispF (SFHH103_01180).
4. 4-(Cytidine 5'-diphospho)-2-C-methyl-D-erythritol <=> 2-Phospho-4-(cytidine 5'-diphospho)-2-C-methyl-D-erythritol. 4-(Cytidine 5'-diphospho)-2-C-methyl-D-erythritol + ATP <=> 2-Phospho-4-(cytidine 5'-diphospho)-2-C-methyl-D-erythritol + ADP (R05634, EC 2.7.1.148). Catalysed by 4-diphosphocytidyl-2-C-methyl-D-erythritol kinase: ispE (SFHH103_00522).
5. 2-Phospho-4-(cytidine 5'-diphospho)-2-C-methyl-D-erythritol <=> 2-C-Methyl-D-erythritol 2,4-cyclodiphosphate. 2-Phospho-4-(cytidine 5'-diphospho)-2-C-methyl-D-erythritol <=> 2-C-Methyl-D-erythritol 2,4-cyclodiphosphate + CMP (R05637, EC 4.6.1.12). Catalysed by 2-C-methyl-D-erythritol 4-phosphate cytidylyltransferase / 2-C-methyl-D-erythritol 2,4-cyclodiphosphate synthase: ispF.
6. 2-C-Methyl-D-erythritol 2,4-cyclodiphosphate <=> 1-Hydroxy-2-methyl-2-butenyl 4-diphosphate. 2-C-Methyl-D-erythritol 2,4-cyclodiphosphate + 2 Reduced ferredoxin <=> 1-Hydroxy-2-methyl-2-butenyl 4-diphosphate + H2O + 2 Oxidized ferredoxin (R08689, EC 1.17.7.1). Catalysed by (E)-4-hydroxy-3-methylbut-2-enyl-diphosphate synthase: ispG (SFHH103_03298). Alternatively: 1-Hydroxy-2-methyl-2-butenyl 4-diphosphate + H2O + Oxidized flavodoxin <=> 2-C-Methyl-D-erythritol 2,4-cyclodiphosphate + Reduced flavodoxin (R10859, EC 1.17.7.3). Catalysed by (E)-4-hydroxy-3-methylbut-2-enyl-diphosphate synthase: ispG.
7. 1-Hydroxy-2-methyl-2-butenyl 4-diphosphate <=> Isopentenyl diphosphate. 1-Hydroxy-2-methyl-2-butenyl 4-diphosphate + 2 Reduced ferredoxin + 2 H+ <=> Isopentenyl diphosphate + 2 Oxidized ferredoxin + H2O (R05884, EC 1.17.7.4). Catalysed by 4-hydroxy-3-methylbut-2-en-1-yl diphosphate reductase: lytB (SFHH103_00589).
8. Isopentenyl diphosphate <=> Dimethylallyl diphosphate. Reaction R01123. No gene is listed for this step.

[Pimeloyl-ACP biosynthesis, BioC-BioH pathway, malonyl-ACP => pimeloyl-ACP (module M00572, partly present)]
1. Malonyl-[acyl-carrier protein] <=> Malonyl-[acp] methyl ester. Reaction R09543. No gene is listed for this step.
2. Malonyl-[acp] methyl ester <=> 3-Ketoglutaryl-[acp] methyl ester. Malonyl-[acp] methyl ester + Malonyl-[acyl-carrier protein] <=> 3-Ketoglutaryl-[acp] methyl ester + CO2 + Acyl-carrier protein (R10115, EC 2.3.1.179, 2.3.1.41). Catalysed by 3-oxoacyl-[acyl-carrier-protein] synthase I: fabB; 3-oxoacyl-[acyl-carrier-protein] synthase II: fabf1, fabf3, fabf5.
3. 3-Ketoglutaryl-[acp] methyl ester <=> 3-Hydroxyglutaryl-[acp] methyl ester. 3-Ketoglutaryl-[acp] methyl ester + NADPH + H+ <=> 3-Hydroxyglutaryl-[acp] methyl ester + NADP+ (R10116, EC 1.1.1.100). Catalysed by 3-oxoacyl-[acyl-carrier protein] reductase: fabg3, SFHH103_03024, SFHH103_05739, fabG.
4. 3-Hydroxyglutaryl-[acp] methyl ester <=> Enoylglutaryl-[acp] methyl ester. 3-Hydroxyglutaryl-[acp] methyl ester <=> Enoylglutaryl-[acp] methyl ester + H2O (R10117, EC 4.2.1.59). Catalysed by 3-hydroxyacyl-[acyl-carrier-protein] dehydratase: fabz1, fabz3.
5. Enoylglutaryl-[acp] methyl ester <=> Glutaryl-[acp] methyl ester. Enoylglutaryl-[acp] methyl ester + NADPH + H+ <=> Glutaryl-[acp] methyl ester + NADP+ (R10118, EC 1.3.1.10). Catalysed by enoyl-[acyl-carrier protein] reductase I: fabi1, fabi3, fabI.
6. Glutaryl-[acp] methyl ester <=> 3-Ketopimeloyl-[acp] methyl ester. Glutaryl-[acp] methyl ester + Malonyl-[acyl-carrier protein] <=> 3-Ketopimeloyl-[acp] methyl ester + CO2 + Acyl-carrier protein (R10119, EC 2.3.1.179, 2.3.1.41). Catalysed by 3-oxoacyl-[acyl-carrier-protein] synthase I: fabB; 3-oxoacyl-[acyl-carrier-protein] synthase II: fabf1, fabf3, fabf5.
7. 3-Ketopimeloyl-[acp] methyl ester <=> 3-Hydroxypimeloyl-[acp] methyl ester. 3-Ketopimeloyl-[acp] methyl ester + NADPH + H+ <=> 3-Hydroxypimeloyl-[acp] methyl ester + NADP+ (R10120, EC 1.1.1.100). Catalysed by 3-oxoacyl-[acyl-carrier protein] reductase: fabg3, SFHH103_03024, SFHH103_05739, fabG.
8. 3-Hydroxypimeloyl-[acp] methyl ester <=> Enoylpimeloyl-[acp] methyl ester. 3-Hydroxypimeloyl-[acp] methyl ester <=> Enoylpimeloyl-[acp] methyl ester + H2O (R10121, EC 4.2.1.59). Catalysed by 3-hydroxyacyl-[acyl-carrier-protein] dehydratase: fabz1, fabz3.
9. Enoylpimeloyl-[acp] methyl ester <=> Pimeloyl-[acyl-carrier protein] methyl ester. Enoylpimeloyl-[acp] methyl ester + NADPH + H+ <=> Pimeloyl-[acyl-carrier protein] methyl ester + NADP+ (R10122, EC 1.3.1.10). Catalysed by enoyl-[acyl-carrier protein] reductase I: fabi1, fabi3, fabI.
10. Pimeloyl-[acyl-carrier protein] methyl ester <=> Pimeloyl-[acyl-carrier protein]. Reaction R09725. No gene is listed for this step.

[Phenylacetate degradation, phenylaxetate => acetyl-CoA/succinyl-CoA (module M00878, partly present)]
1. Phenylacetic acid <=> Phenylacetyl-CoA. ATP + Phenylacetic acid + CoA <=> AMP + Diphosphate + Phenylacetyl-CoA (R02539, EC 6.2.1.30). Catalysed by phenylacetate-CoA ligase: paaF (SFHH103_02462), SFHH103_05135.
2. Phenylacetyl-CoA <=> 2-(1,2-Epoxy-1,2-dihydrophenyl)acetyl-CoA. Phenylacetyl-CoA + Oxygen + NADPH + H+ <=> 2-(1,2-Epoxy-1,2-dihydrophenyl)acetyl-CoA + H2O + NADP+ (R09838, EC 1.14.13.149). Catalysed by ring-1,2-phenylacetyl-CoA epoxidase subunit PaaA: SFHH103_02465, paaA (SFHH103_02470); ring-1,2-phenylacetyl-CoA epoxidase subunit PaaB: paaB (SFHH103_02469); ring-1,2-phenylacetyl-CoA epoxidase subunit PaaC: paaC (SFHH103_02468); ring-1,2-phenylacetyl-CoA epoxidase subunit PaaD: paaD (SFHH103_02467); ring-1,2-phenylacetyl-CoA epoxidase subunit PaaE: paaK (SFHH103_02466).
3. 2-(1,2-Epoxy-1,2-dihydrophenyl)acetyl-CoA <=> 2-Oxepin-2(3H)-ylideneacetyl-CoA (R09837, EC 5.3.3.18). Catalysed by 2-(1,2-epoxy-1,2-dihydrophenyl)acetyl-CoA isomerase: paaG (SFHH103_02460).
4. 2-Oxepin-2(3H)-ylideneacetyl-CoA <=> 3-Oxo-5,6-dehydrosuberyl-CoA semialdehyde. 2-Oxepin-2(3H)-ylideneacetyl-CoA + H2O <=> 3-Oxo-5,6-dehydrosuberyl-CoA semialdehyde (R09836, EC 3.3.2.12). Catalysed by oxepin-CoA hydrolase / 3-oxo-5,6-dehydrosuberyl-CoA semialdehyde dehydrogenase: paaZ (SFHH103_02464).
5. 3-Oxo-5,6-dehydrosuberyl-CoA semialdehyde <=> 3-Oxo-5,6-dehydrosuberyl-CoA. 3-Oxo-5,6-dehydrosuberyl-CoA semialdehyde + NADP+ + H2O <=> 3-Oxo-5,6-dehydrosuberyl-CoA + NADPH + H+ (R09820, EC 1.2.1.91). Catalysed by oxepin-CoA hydrolase / 3-oxo-5,6-dehydrosuberyl-CoA semialdehyde dehydrogenase: paaZ.
6. 3-Oxo-5,6-dehydrosuberyl-CoA <=> 5-Carboxy-2-pentenoyl-CoA. 3-Oxo-5,6-dehydrosuberyl-CoA + CoA <=> 5-Carboxy-2-pentenoyl-CoA + Acetyl-CoA (R09839, EC 2.3.1.223). Catalysed by 2-(1,2-epoxy-1,2-dihydrophenyl)acetyl-CoA isomerase: paaG.
7. 5-Carboxy-2-pentenoyl-CoA <=> (3S)-3-Hydroxyadipyl-CoA. 5-Carboxy-2-pentenoyl-CoA + H2O <=> (3S)-3-Hydroxyadipyl-CoA (R06942, EC 4.2.1.17). Catalysed by enoyl-CoA hydratase: SFHH103_03967; 3-hydroxyacyl-CoA dehydrogenase / enoyl-CoA hydratase / 3-hydroxybutyryl-CoA epimerase: fadb1.
8. (3S)-3-Hydroxyadipyl-CoA <=> 3-Oxoadipyl-CoA. (3S)-3-Hydroxyadipyl-CoA + NAD+ <=> 3-Oxoadipyl-CoA + NADH + H+ (R06941, EC 1.1.1.157, 1.1.1.35). Catalysed by 3-hydroxybutyryl-CoA dehydrogenase: hbdA (SFHH103_02616); 3-hydroxyacyl-CoA dehydrogenase / enoyl-CoA hydratase / 3-hydroxybutyryl-CoA epimerase: fadb1.
9. 3-Oxoadipyl-CoA <=> Succinyl-CoA. Reaction R00829. No gene is listed for this step.

[Ubiquinone biosynthesis, O2-independent, prokaryotes, chorismate (+ polyprenyl-PP) => ubiquinol (module M00989, partly present)]
1. Chorismate <=> 4-Hydroxybenzoate. Reaction R01302. No gene is listed for this step.
2. 4-Hydroxybenzoate + all-trans-Polyprenyl diphosphate <=> 4-Hydroxy-3-polyprenylbenzoate. all-trans-Polyprenyl diphosphate + 4-Hydroxybenzoate <=> 4-Hydroxy-3-polyprenylbenzoate + Diphosphate (R05000, EC 2.5.1.39). Catalysed by 4-hydroxybenzoate polyprenyltransferase: ubiA (SFHH103_00543).
3. 4-Hydroxy-3-polyprenylbenzoate <=> 2-Polyprenylphenol. 2-Polyprenylphenol + CO2 <=> 4-Hydroxy-3-polyprenylbenzoate (R04985, EC 4.1.1.98). Catalysed by 4-hydroxy-3-polyprenylbenzoate decarboxylase: ubiD (SFHH103_00914); flavin prenyltransferase: ubiX (SFHH103_06741).
4. 2-Polyprenylphenol <=> 2-Polyprenyl-6-hydroxyphenol. 2-Polyprenylphenol + Prephenate + Acceptor <=> 2-Polyprenyl-6-hydroxyphenol + Phenylpyruvate + CO2 + Reduced acceptor (R13439, EC 1.97.1.15). Catalysed by 2-(all-trans-polyprenyl)phenol 6-hydroxylase (prephenate) UbiU: SFHH103_00912; 2-(all-trans-polyprenyl)phenol 6-hydroxylase (prephenate) UbiV: SFHH103_00911.
5. 2-Polyprenyl-6-hydroxyphenol <=> 2-Polyprenyl-6-methoxyphenol. 2-Polyprenyl-6-hydroxyphenol + S-Adenosyl-L-methionine <=> 2-Polyprenyl-6-methoxyphenol + S-Adenosyl-L-homocysteine (R08769, EC 2.1.1.222). Catalysed by 2-polyprenyl-6-hydroxyphenyl methylase / 3-demethylubiquinone-9 3-methyltransferase: ubiG (SFHH103_02587).
6. 2-Polyprenyl-6-methoxyphenol <=> 2-Methoxy-6-all-trans-polyprenyl-1,4-benzoquinol. 2-Polyprenyl-6-methoxyphenol + Prephenate + Acceptor <=> 2-Methoxy-6-all-trans-polyprenyl-1,4-benzoquinol + Phenylpyruvate + CO2 + Reduced acceptor (R13440, EC 1.97.1.15). Catalysed by 2-(all-trans-polyprenyl)phenol 6-hydroxylase (prephenate) UbiU: SFHH103_00912; 2-(all-trans-polyprenyl)phenol 6-hydroxylase (prephenate) UbiV: SFHH103_00911.
7. 2-Methoxy-6-all-trans-polyprenyl-1,4-benzoquinol <=> 5-Methoxy-2-methyl-3-(all-trans-polyprenyl)benzene-1,4-diol. S-Adenosyl-L-methionine + 2-Methoxy-6-all-trans-polyprenyl-1,4-benzoquinol <=> S-Adenosyl-L-homocysteine + 5-Methoxy-2-methyl-3-(all-trans-polyprenyl)benzene-1,4-diol (R09737, EC 2.1.1.201). Catalysed by demethylmenaquinone methyltransferase / 2-methoxy-6-polyprenyl-1,4-benzoquinol methylase: ubie3 (SFHH103_03965).
8. 5-Methoxy-2-methyl-3-(all-trans-polyprenyl)benzene-1,4-diol <=> 3-Demethylubiquinol. 5-Methoxy-2-methyl-3-(all-trans-polyprenyl)benzene-1,4-diol + Prephenate + Acceptor <=> 3-Demethylubiquinol + Phenylpyruvate + CO2 + Reduced acceptor (R13441, EC 1.97.1.15). Catalysed by 2-(all-trans-polyprenyl)phenol 6-hydroxylase (prephenate) UbiU: SFHH103_00912; 2-(all-trans-polyprenyl)phenol 6-hydroxylase (prephenate) UbiV: SFHH103_00911.
9. 3-Demethylubiquinol <=> Ubiquinol. S-Adenosyl-L-methionine + 3-Demethylubiquinol <=> S-Adenosyl-L-homocysteine + Ubiquinol (R12657, EC 2.1.1.64). Catalysed by 2-polyprenyl-6-hydroxyphenyl methylase / 3-demethylubiquinone-9 3-methyltransferase: ubiG.

[De novo pyrimidine biosynthesis, glutamine (+ PRPP) => UMP (module M00051, partly present)]
1. L-Glutamine <=> Carbamoyl phosphate. 2 ATP + L-Glutamine + HCO3- + H2O <=> 2 ADP + Orthophosphate + L-Glutamate + Carbamoyl phosphate (R00575, EC 6.3.5.5). Catalysed by carbamoyl-phosphate synthase large subunit: carB (SFHH103_01466), SFHH103_05959; carbamoyl-phosphate synthase small subunit: carA (SFHH103_02133).
2. Carbamoyl phosphate <=> N-Carbamoyl-L-aspartate. Carbamoyl phosphate + L-Aspartate <=> Orthophosphate + N-Carbamoyl-L-aspartate (R01397, EC 2.1.3.2). Catalysed by aspartate carbamoyltransferase catalytic subunit: pyrB (SFHH103_01026).
3. N-Carbamoyl-L-aspartate <=> (S)-Dihydroorotate. (S)-Dihydroorotate + H2O <=> N-Carbamoyl-L-aspartate (R01993, EC 3.5.2.3). Catalysed by dihydroorotase: pyrc1 (SFHH103_00109), pyrc3 (SFHH103_01025).
4. (S)-Dihydroorotate <=> Orotate. (S)-Dihydroorotate + Quinone <=> Orotate + Hydroquinone (R01868, EC 1.3.5.2). Catalysed by dihydroorotate dehydrogenase: pyrD (SFHH103_00203).
5. Orotate + 5-Phospho-alpha-D-ribose 1-diphosphate <=> Orotidine 5'-phosphate. Orotidine 5'-phosphate + Diphosphate <=> Orotate + 5-Phospho-alpha-D-ribose 1-diphosphate (R01870, EC 2.4.2.10). Catalysed by orotate phosphoribosyltransferase: pyrE (SFHH103_00110).
6. Orotidine 5'-phosphate <=> UMP. Orotidine 5'-phosphate <=> UMP + CO2 (R00965, EC 4.1.1.23). Catalysed by orotidine-5'-phosphate decarboxylase: pyrF (SFHH103_03903).

[Petrobactin biosynthesis, spermidine => petrobactin (module M01060, partly present)]
1. 3-Dehydroshikimate <=> 3,4-Dihydroxybenzoate. 3-Dehydroshikimate <=> 3,4-Dihydroxybenzoate + H2O (R01627, EC 4.2.1.118). Catalysed by 3-dehydroshikimate dehydratase: SFHH103_01320; 3-dehydroshikimate dehydratase: SFHH103_06820.
2. 3,4-Dihydroxybenzoate <=> (3,4-Dihydroxybenzoyl)adenylate. ATP + 3,4-Dihydroxybenzoate <=> Diphosphate + (3,4-Dihydroxybenzoyl)adenylate (R12576, EC 6.2.1.62). Catalysed by 3,4-dihydroxybenzoate---[aryl-carrier protein] ligase: SFHH103_01318.
3. (3,4-Dihydroxybenzoyl)adenylate <=> 3,4-Dihydroxybenzoyl-[aryl-carrier protein]. (3,4-Dihydroxybenzoyl)adenylate + Aryl-carrier protein <=> AMP + 3,4-Dihydroxybenzoyl-[aryl-carrier protein] (R12577, EC 6.2.1.62). Catalysed by 3,4-dihydroxybenzoate---[aryl-carrier protein] ligase: SFHH103_01318.
4. New starting compound: Spermidine + Citrate <=> N-Citryl-spermidine. Reaction R12596. No gene is listed for this step.
5. N-Citryl-spermidine <=> N8,N'8-Citryl-bis(spermidine). N-Citryl-spermidine + Spermidine + ATP <=> N8,N'8-Citryl-bis(spermidine) + AMP + Diphosphate (R12598, EC 6.3.2.-). Catalysed by 3,4-dihydroxybenzoyl-citryl-spermidine/N-citryl-spermidine--spermidine ligase: SFHH103_01317.
6. N8,N'8-Citryl-bis(spermidine) <=> N1-(3,4-Dihydroxybenzoyl)-N8,N'8-citryl-bis(spermidine). N8,N'8-Citryl-bis(spermidine) + 3,4-Dihydroxybenzoyl-[aryl-carrier protein] <=> N1-(3,4-Dihydroxybenzoyl)-N8,N'8-citryl-bis(spermidine) + Aryl-carrier protein (R12600). Catalysed by petrobactin synthase: SFHH103_01319.
7. From the product of step 4: N-Citryl-spermidine + 3,4-Dihydroxybenzoyl-[aryl-carrier protein] <=> N1-(3,4-Dihydroxybenzoyl)-N8-citryl spermidine. N-Citryl-spermidine + 3,4-Dihydroxybenzoyl-[aryl-carrier protein] <=> N1-(3,4-Dihydroxybenzoyl)-N8-citryl spermidine + Aryl-carrier protein (R12597). Catalysed by petrobactin synthase: SFHH103_01319.
8. N1-(3,4-Dihydroxybenzoyl)-N8-citryl spermidine <=> N1-(3,4-Dihydroxybenzoyl)-N8,N'8-citryl-bis(spermidine). N1-(3,4-Dihydroxybenzoyl)-N8-citryl spermidine + Spermidine + ATP <=> N1-(3,4-Dihydroxybenzoyl)-N8,N'8-citryl-bis(spermidine) + AMP + Diphosphate (R12599, EC 6.3.2.-). Catalysed by 3,4-dihydroxybenzoyl-citryl-spermidine/N-citryl-spermidine--spermidine ligase: SFHH103_01317.
9. N1-(3,4-Dihydroxybenzoyl)-N8,N'8-citryl-bis(spermidine) <=> Petrobactin. N1-(3,4-Dihydroxybenzoyl)-N8,N'8-citryl-bis(spermidine) + 3,4-Dihydroxybenzoyl-[aryl-carrier protein] <=> Petrobactin + Aryl-carrier protein (R12601). Catalysed by petrobactin synthase: SFHH103_01319.

[Pyridoxal phosphate biosynthesis, erythrose-4P => pyridoxal-P (module M00124, partly present)]
1. D-Erythrose 4-phosphate <=> 4-Phospho-D-erythronate. Reaction R01825. No gene is listed for this step.
2. 4-Phospho-D-erythronate <=> 2-Oxo-3-hydroxy-4-phosphobutanoate. Reaction R04210. No gene is listed for this step.
3. 2-Oxo-3-hydroxy-4-phosphobutanoate <=> O-Phospho-4-hydroxy-L-threonine. O-Phospho-4-hydroxy-L-threonine + 2-Oxoglutarate <=> 2-Oxo-3-hydroxy-4-phosphobutanoate + L-Glutamate (R05085, EC 2.6.1.52). Catalysed by phosphoserine aminotransferase: serC (SFHH103_02741).
4. O-Phospho-4-hydroxy-L-threonine <=> 2-Amino-3-oxo-4-phosphonooxybutyrate. O-Phospho-4-hydroxy-L-threonine + NAD+ <=> 2-Amino-3-oxo-4-phosphonooxybutyrate + NADH + H+ (R05681, EC 1.1.1.262). Catalysed by 4-hydroxythreonine-4-phosphate dehydrogenase: pdxA (SFHH103_00828), pdxA (SFHH103_05115), SFHH103_06599.
5. 2-Amino-3-oxo-4-phosphonooxybutyrate <=> 3-Amino-2-oxopropyl phosphate. 2-Amino-3-oxo-4-phosphonooxybutyrate <=> 3-Amino-2-oxopropyl phosphate + CO2 (R07406, EC 1.1.1.262). Catalysed by 4-hydroxythreonine-4-phosphate dehydrogenase: pdxA, SFHH103_06599.
6. 3-Amino-2-oxopropyl phosphate <=> Pyridoxine phosphate. 3-Amino-2-oxopropyl phosphate + 1-Deoxy-D-xylulose 5-phosphate <=> Pyridoxine phosphate + Orthophosphate + 2 H2O (R05838, EC 2.6.99.2). Catalysed by pyridoxine 5-phosphate synthase: pdxJ (SFHH103_01924).
7. Pyridoxine phosphate <=> Pyridoxal phosphate. Pyridoxine phosphate + Oxygen <=> Hydrogen peroxide + Pyridoxal phosphate (R00278, EC 1.4.3.5). Catalysed by pyridoxamine 5'-phosphate oxidase: pdxH (SFHH103_00572).

[Denitrification, nitrate => nitrogen (module M00529, partly present)]
1. Nitrate <=> Nitrite. Reaction R00798 (SFHH103_06020, napA, napB), as in step 1 of module M00531.
* Alternative to step 1: Nitrate <=> Nitrite. 2 Ferrocytochrome + Nitrate <=> 2 Ferricytochrome + Nitrite + H2O (R03071, EC 1.9.6.1). Catalysed by nitrate reductase (cytochrome): napA.
2. Nitrite <=> Nitric oxide. Nitric oxide + H2O + Ferricytochrome c <=> Nitrite + Ferrocytochrome c + H+ (R00783, EC 1.7.2.1). Catalysed by nitrite reductase (NO-forming): nirK (SFHH103_00930). Alternatively: Nitric oxide + H2O + Oxidized azurin <=> Nitrite + Reduced azurin + H+ (R00785, EC 1.7.2.1). Catalysed by nitrite reductase (NO-forming): nirK.
3. Nitric oxide <=> Nitrous oxide. 2 Nitric oxide + 2 Ferrocytochrome c + 2 H+ <=> Nitrous oxide + 2 Ferricytochrome c + H2O (R00294, EC 1.7.2.5). Catalysed by nitric oxide reductase subunit C: norC (SFHH103_00920); nitric oxide reductase subunit B: norB (SFHH103_00921).
4. Nitrous oxide <=> Nitrogen. Reaction R02804. No gene is listed for this step.

[Thiamine biosynthesis, prokaryotes, AIR (+ DXP/glycine) => TMP/TPP (module M00895, partly present)]
1. Sulfur-carrier protein <=> Adenylyl-[sulfur-carrier protein]. Reaction R07459. No gene is listed for this step.
2. Adenylyl-[sulfur-carrier protein] <=> Thiocarboxy-[sulfur-carrier protein]. Reaction R07461. No gene is listed for this step.
3. New starting compound: Glycine <=> Iminoglycine. Glycine + Oxygen <=> Iminoglycine + Hydrogen peroxide (R07463, EC 1.4.3.19). Catalysed by glycine oxidase: SFHH103_02267, thiO (SFHH103_06476).
4. 1-Deoxy-D-xylulose 5-phosphate + Iminoglycine + Thiocarboxy-[sulfur-carrier protein] <=> 2-[(2R,5Z)-2-Carboxy-4-methylthiazol-5(2H)-ylidene]ethyl phosphate. 1-Deoxy-D-xylulose 5-phosphate + Iminoglycine + Thiocarboxy-[sulfur-carrier protein] <=> 2-[(2R,5Z)-2-Carboxy-4-methylthiazol-5(2H)-ylidene]ethyl phosphate + Sulfur-carrier protein + 2 H2O (R10247, EC 2.8.1.10). Catalysed by thiazole synthase: thiG (SFHH103_06478).
5. 2-[(2R,5Z)-2-Carboxy-4-methylthiazol-5(2H)-ylidene]ethyl phosphate <=> 2-(2-Carboxy-4-methylthiazol-5-yl)ethyl phosphate. Reaction R09977. No gene is listed for this step.
6. New starting compound: Aminoimidazole ribotide <=> 4-Amino-2-methyl-5-(phosphooxymethyl)pyrimidine. Aminoimidazole ribotide + S-Adenosyl-L-methionine <=> 4-Amino-2-methyl-5-(phosphooxymethyl)pyrimidine + 5'-Deoxyadenosine + L-Methionine + Formate + CO (R03472, EC 4.1.99.17). Catalysed by phosphomethylpyrimidine synthase: thiC (SFHH103_06475).
7. 4-Amino-2-methyl-5-(phosphooxymethyl)pyrimidine <=> 4-Amino-5-hydroxymethyl-2-methylpyrimidine diphosphate. ATP + 4-Amino-2-methyl-5-(phosphooxymethyl)pyrimidine <=> ADP + 4-Amino-5-hydroxymethyl-2-methylpyrimidine diphosphate (R04509, EC 2.7.4.7). Catalysed by hydroxymethylpyrimidine/phosphomethylpyrimidine kinase: thiD (SFHH103_05371).
8. 4-Amino-5-hydroxymethyl-2-methylpyrimidine diphosphate + 2-(2-Carboxy-4-methylthiazol-5-yl)ethyl phosphate <=> Thiamin monophosphate. 4-Amino-5-hydroxymethyl-2-methylpyrimidine diphosphate + 2-(2-Carboxy-4-methylthiazol-5-yl)ethyl phosphate <=> Thiamin monophosphate + Diphosphate + CO2 (R10712, EC 2.5.1.3). Catalysed by thiamine-phosphate pyrophosphorylase: thiE (SFHH103_02837), thiE (SFHH103_06479).
9. Thiamin monophosphate <=> Thiamin diphosphate. Reaction R00617. No gene is listed for this step.

[Methylcitrate cycle (module M00982, partly present)]
1. Oxaloacetate + Propanoyl-CoA <=> 2-Methylcitrate. Reaction R00931. No gene is listed for this step.
2. 2-Methylcitrate <=> 2-Methyl-trans-aconitate. Reaction R11263. No gene is listed for this step.
3. 2-Methyl-trans-aconitate <=> (Z)-But-2-ene-1,2,3-tricarboxylate. Reaction R11264. No gene is listed for this step.
4. (Z)-But-2-ene-1,2,3-tricarboxylate <=> (2S,3R)-3-Hydroxybutane-1,2,3-tricarboxylate. (2S,3R)-3-Hydroxybutane-1,2,3-tricarboxylate <=> (Z)-But-2-ene-1,2,3-tricarboxylate + H2O (R04425, EC 4.2.1.99). Catalysed by aconitate hydratase A / 2-methylisocitrate dehydratase: acnA.
5. (2S,3R)-3-Hydroxybutane-1,2,3-tricarboxylate <=> Succinate. (2S,3R)-3-Hydroxybutane-1,2,3-tricarboxylate <=> Pyruvate + Succinate (R00409, EC 4.1.3.30). Catalysed by isocitrate/methylisocitrate lyase: SFHH103_01334.
6. Succinate <=> Fumarate. Reaction R02164 (sdhA, sdhB, sdhC, sdhD), as in step 8 of module M00009.
7. Fumarate <=> (S)-Malate. Reaction R01082 (fumC), as in step 9 of module M00009.
8. (S)-Malate <=> Oxaloacetate. Reaction R00342 (mdh), as in step 10 of module M00009.

[Glucuronate degradation, glucuronate => pyruvate + glyceraldehyde-3P (module M00061, partly present)]
1. D-Glucuronate <=> D-Fructuronate. Reaction R01482. No gene is listed for this step.
2. D-Fructuronate <=> D-Mannonate. D-Mannonate + NAD+ <=> D-Fructuronate + NADH + H+ (R02454, EC 1.1.1.57). Catalysed by fructuronate reductase: SFHH103_05152.
3. D-Mannonate <=> 2-Dehydro-3-deoxy-D-gluconate. D-Mannonate <=> 2-Dehydro-3-deoxy-D-gluconate + H2O (R05606, EC 4.2.1.8). Catalysed by mannonate dehydratase: uxuA (SFHH103_05286), uxuA (SFHH103_05531).
4. 2-Dehydro-3-deoxy-D-gluconate <=> 2-Dehydro-3-deoxy-6-phospho-D-gluconate. ATP + 2-Dehydro-3-deoxy-D-gluconate <=> ADP + 2-Dehydro-3-deoxy-6-phospho-D-gluconate (R01541, EC 2.7.1.45). Catalysed by 2-dehydro-3-deoxygluconokinase: kdgK (SFHH103_02243).
5. 2-Dehydro-3-deoxy-6-phospho-D-gluconate <=> Pyruvate + D-Glyceraldehyde 3-phosphate. Reaction R05605 (SFHH103_02944), as in step 4 of module M00008.

[Pantothenate biosynthesis, valine/L-aspartate => pantothenate (module M00119, partly present)]
1. L-Valine <=> 3-Methyl-2-oxobutanoic acid. Reaction R01214 (ilve1, ilve3), as in step 5 of module M00019.
2. 3-Methyl-2-oxobutanoic acid <=> 2-Dehydropantoate. 5,10-Methylenetetrahydrofolate + 3-Methyl-2-oxobutanoic acid + H2O <=> Tetrahydrofolate + 2-Dehydropantoate (R01226, EC 2.1.2.11). Catalysed by 3-methyl-2-oxobutanoate hydroxymethyltransferase: panB (SFHH103_01993), SFHH103_05518.
3. 2-Dehydropantoate <=> (R)-Pantoate. Reaction R02472. No gene is listed for this step.
4. New starting compound: L-Aspartate <=> beta-Alanine. L-Aspartate <=> beta-Alanine + CO2 (R00489, EC 4.1.1.11). Catalysed by aspartate 1-decarboxylase: panD (SFHH103_05801).
5. (R)-Pantoate + beta-Alanine <=> Pantothenate. ATP + (R)-Pantoate + beta-Alanine <=> AMP + Diphosphate + Pantothenate (R02473, EC 6.3.2.1). Catalysed by pantoate--beta-alanine ligase: panC (SFHH103_01994).

[Assimilatory sulfate reduction, sulfate => H2S (module M00176, partly present)]
1. Sulfate <=> Adenylyl sulfate. ATP + Sulfate <=> Diphosphate + Adenylyl sulfate (R00529, EC 2.7.7.4). Catalysed by bifunctional enzyme CysN/CysC: nodQ (SFHH103_05963); sulfate adenylyltransferase subunit 1: cysN (SFHH103_00633); sulfate adenylyltransferase subunit 2: cysd1 (SFHH103_00634), nodP (SFHH103_05964).
2. Adenylyl sulfate <=> 3'-Phosphoadenylyl sulfate. ATP + Adenylyl sulfate <=> ADP + 3'-Phosphoadenylyl sulfate (R00509, EC 2.7.1.25). Catalysed by bifunctional enzyme CysN/CysC: nodQ.
3. 3'-Phosphoadenylyl sulfate <=> Sulfite. Thioredoxin + 3'-Phosphoadenylyl sulfate <=> Thioredoxin disulfide + Sulfite + Adenosine 3',5'-bisphosphate (R02021, EC 1.8.4.8). Catalysed by phosphoadenosine phosphosulfate reductase: cysH (SFHH103_00635).
4. Sulfite <=> Hydrogen sulfide. Hydrogen sulfide + 3 NADP+ + 3 H2O <=> Sulfite + 3 NADPH + 3 H+ (R00858, EC 1.8.1.2). Catalysed by sulfite reductase (NADPH) hemoprotein beta-component: cysI (SFHH103_01193).

[Galactonate degradation, De Ley-Doudoroff pathway, galactonate => glycerate-3P (module M00552, partly present)]
1. D-Galactonate <=> 2-Dehydro-3-deoxy-D-galactonate. Reaction R03033. No gene is listed for this step.
2. 2-Dehydro-3-deoxy-D-galactonate <=> 2-Dehydro-3-deoxy-6-phospho-D-galactonate. ATP + 2-Dehydro-3-deoxy-D-galactonate <=> ADP + 2-Dehydro-3-deoxy-6-phospho-D-galactonate (R03387, EC 2.7.1.58). Catalysed by 2-dehydro-3-deoxygalactonokinase: dgoK (SFHH103_00503).
3. 2-Dehydro-3-deoxy-6-phospho-D-galactonate <=> D-Glyceraldehyde 3-phosphate. 2-Dehydro-3-deoxy-6-phospho-D-galactonate <=> Pyruvate + D-Glyceraldehyde 3-phosphate (R01064, EC 4.1.2.21). Catalysed by 2-dehydro-3-deoxyphosphogalactonate aldolase: dgoA (SFHH103_00502).
4. D-Glyceraldehyde 3-phosphate <=> 3-Phospho-D-glyceroyl phosphate. Reaction R01061 (SFHH103_02819), as in step 3 of module M00165.
5. 3-Phospho-D-glyceroyl phosphate <=> 3-Phospho-D-glycerate. Reaction R01512 (pgk), as in step 2 of module M00165.

[Proline metabolism (module M00972, partly present)]
1. L-Ornithine <=> L-Glutamate 5-semialdehyde. L-Ornithine + 2-Oxoglutarate <=> L-Glutamate 5-semialdehyde + L-Glutamate (R00667, EC 2.6.1.13). Catalysed by ornithine--oxo-acid transaminase: rocD (SFHH103_03110).
2. L-Glutamate 5-semialdehyde <=> (S)-1-Pyrroline-5-carboxylate. L-Glutamate 5-semialdehyde <=> (S)-1-Pyrroline-5-carboxylate + H2O (R03314). Non-enzymatic.
3. (S)-1-Pyrroline-5-carboxylate <=> L-Proline. L-Proline + NAD+ <=> (S)-1-Pyrroline-5-carboxylate + NADH + H+ (R01248, EC 1.5.1.2). Catalysed by pyrroline-5-carboxylate reductase: proC, proC1, SFHH103_06128. Alternatively: Reaction R01251 (proC, proC1, SFHH103_06128), as in step 4 of module M00015.
4. L-Proline <=> (S)-1-Pyrroline-5-carboxylate. Reaction R01253 (putA), as in step 1 of module M00970.

[GABA (gamma-Aminobutyrate) shunt (module M00027, partly present)]
1. L-Glutamate <=> 4-Aminobutanoate. Reaction R00261. No gene is listed for this step.
2. 4-Aminobutanoate <=> Succinate semialdehyde. 4-Aminobutanoate + 2-Oxoglutarate <=> Succinate semialdehyde + L-Glutamate (R01648, EC 2.6.1.19). Catalysed by 4-aminobutyrate aminotransferase: gabT (SFHH103_05678).
3. Succinate semialdehyde <=> Succinate. Succinate semialdehyde + NAD+ + H2O <=> Succinate + NADH + H+ (R00713, EC 1.2.1.16). Catalysed by succinate-semialdehyde dehydrogenase / glutarate-semialdehyde dehydrogenase: SFHH103_03512, gabD (SFHH103_05679), gabD (SFHH103_06188), gabD (SFHH103_06576), SFHH103_06681. Alternatively: Succinate semialdehyde + NADP+ + H2O <=> Succinate + NADPH + H+ (R00714, EC 1.2.1.16, 1.2.1.79). Catalysed by succinate-semialdehyde dehydrogenase / glutarate-semialdehyde dehydrogenase: SFHH103_03512, gabD, SFHH103_06681.

[GABA biosynthesis, prokaryotes, putrescine => GABA (module M00136, partly present)]
1. Putrescine <=> gamma-L-Glutamylputrescine. Reaction R07414. No gene is listed for this step.
2. gamma-L-Glutamylputrescine <=> gamma-Glutamyl-gamma-aminobutyraldehyde. gamma-L-Glutamylputrescine + H2O + Oxygen <=> gamma-Glutamyl-gamma-aminobutyraldehyde + Ammonia + Hydrogen peroxide (R07415, EC 1.4.3.-). Catalysed by gamma-glutamylputrescine oxidase: ordL (SFHH103_00363), SFHH103_02405.
3. gamma-Glutamyl-gamma-aminobutyraldehyde <=> 4-(L-gamma-Glutamylamino)butanoate. gamma-Glutamyl-gamma-aminobutyraldehyde + NAD+ + H2O <=> 4-(L-gamma-Glutamylamino)butanoate + NADH + H+ (R07417, EC 1.2.1.99). Catalysed by 4-(gamma-glutamylamino)butanal dehydrogenase: SFHH103_05085, SFHH103_05231. Alternatively: gamma-Glutamyl-gamma-aminobutyraldehyde + NADP+ + H2O <=> 4-(L-gamma-Glutamylamino)butanoate + NADPH + H+ (R07418, EC 1.2.1.99). Catalysed by 4-(gamma-glutamylamino)butanal dehydrogenase: SFHH103_05085, SFHH103_05231.
4. 4-(L-gamma-Glutamylamino)butanoate <=> 4-Aminobutanoate. Reaction R07419. No gene is listed for this step.

[CMP-KDO biosynthesis, ribulose-5P => CMP-KDO (module M00063, partly present)]
1. D-Ribulose 5-phosphate <=> D-Arabinose 5-phosphate. D-Arabinose 5-phosphate <=> D-Ribulose 5-phosphate (R01530, EC 5.3.1.13). Catalysed by arabinose-5-phosphate isomerase: kpsF (SFHH103_00222).
2. D-Arabinose 5-phosphate <=> 3-Deoxy-D-manno-octulosonate 8-phosphate. 3-Deoxy-D-manno-octulosonate 8-phosphate + Orthophosphate <=> Phosphoenolpyruvate + D-Arabinose 5-phosphate + H2O (R03254, EC 2.5.1.55). Catalysed by 2-dehydro-3-deoxyphosphooctonate aldolase (KDO 8-P synthase): kdsA (SFHH103_01165).
3. 3-Deoxy-D-manno-octulosonate 8-phosphate <=> 3-Deoxy-D-manno-octulosonate. Reaction R03350. No gene is listed for this step.
4. 3-Deoxy-D-manno-octulosonate <=> CMP-3-deoxy-D-manno-octulosonate. CTP + 3-Deoxy-D-manno-octulosonate <=> Diphosphate + CMP-3-deoxy-D-manno-octulosonate (R03351, EC 2.7.7.38). Catalysed by 3-deoxy-manno-octulosonate cytidylyltransferase (CMP-KDO synthetase): kdsB (SFHH103_03786).

[Isoleucine biosynthesis, pyruvate => 2-oxobutanoate (module M00535, partly present)]
1. Pyruvate <=> (R)-2-Methylmalate. Reaction R07399. No gene is listed for this step.
2. (R)-2-Methylmalate <=> 2-Methylmaleate. (R)-2-Methylmalate <=> 2-Methylmaleate + H2O (R03896, EC 4.2.1.35). Catalysed by 3-isopropylmalate/(R)-2-methylmalate dehydratase large subunit: leuC; 3-isopropylmalate/(R)-2-methylmalate dehydratase small subunit: leuD.
